# Cardiolipin Biosynthesis CL(12:0/i-13:0/a-15:0/18:0) (SMP0620190)

Organism: Rattus norvegicus
Category: Metabolite Pathway / Metabolic
Propagated by homology from SMP0193305

## Summary
Cardiolipin (CL) is an important component of the inner mitochondrial membrane where it constitutes about 20% of the total lipid composition. It is essential for the optimal function of numerous enzymes that are involved in mitochondrial energy metabolism (Wikipedia). Cardiolipin biosynthesis occurs mainly in the mitochondria, but there also exists an alternative synthesis route for CDP-diacylglycerol that takes place in the endoplasmic reticulum. This second route may supplement this pathway. All membrane-localized enzymes are coloured dark green in the image. First, dihydroxyacetone phosphate (or glycerone phosphate) from glycolysis is used by the cytosolic enzyme glycerol-3-phosphate dehydrogenase [NAD(+)] to synthesize sn-glycerol 3-phosphate. Second, the mitochondrial outer membrane enzyme glycerol-3-phosphate acyltransferase esterifies an acyl-group to the sn-1 position of sn-glycerol 3-phosphate to form 1-acyl-sn-glycerol 3-phosphate (lysophosphatidic acid or LPA). Third, the enzyme 1-acyl-sn-glycerol-3-phosphate acyltransferase converts LPA into phosphatidic acid (PA or 1,2-diacyl-sn-glycerol 3-phosphate) by esterifying an acyl-group to the sn-2 position of the glycerol backbone. PA is then transferred to the inner mitochondrial membrane to continue cardiolipin synthesis. Fourth, magnesium-dependent phosphatidate cytidylyltransferase catalyzes the conversion of PA into CDP-diacylglycerol. Fifth, CDP-diacylglycerol--glycerol-3-phosphate 3-phosphatidyltransferase synthesizes phosphatidylglycerophosphate (PGP). Sixth, phosphatidylglycerophosphatase and protein-tyrosine phosphatase dephosphorylates PGP to form phosphatidylglycerol (PG). Last, cardiolipin synthase catalyzes the synthesis of cardiolipin by transferring a phosphatidyl group from a second CDP-diacylglycerol to PG. It requires a divalent metal cation cofactor.

## References
PMID 15057822, PMID 22673903, PMID 15489334, PMID 15632090